EXTRACELLULAR EXCHANGE in an organism or community that the file does not name
Subsystem of AUG15_reduced_model_CF_WT_P4_Bio141 (LewisLabUCSD/iCHO3K), a genome-scale metabolic model of an organism or community that the file does not name. It holds 103 reactions.

Boundary reactions, extracellular space, leaves the system: 11-Dehydro-thromboxane B2; 7,8-dihydrobiopterin; 5-s-cysteinylglycine dopa; n-acetylneuraminate; keto-phenylpyruvate; 5beta-cholestane-3alpha,7alpha,26-triol; 2 hydroxybutyrate c4h7o3; 2-hydroxyphenylacetate; 3,4-dihydroxyphenylethyleneglycol; 3',5'-cyclic gmp; 4-aminobutanoate; 4-aminobutanal; 5-oxoproline; acetate; Acetone; n-acetyl-d-glucosamine; 1-alkyl 2-lysoglycerol 3-phosphocholine; beta-alanine; l-alanine; l-aspartate(1-); (r)-3-hydroxybutanoate; bilirubin beta-diglucuronide; (5z,9e,14z)-(8xi,11r,12s)-11,12-epoxy-8-hydroxyicosa-5,9,14-trienoate; camp c10h11n5o6p; alloxan; citrate; carbon monoxide; creatine cytosol; cervonic acid, c22:6 n-3; chondroitin sulfate e (galnac4,6dis-glca) proteoglycan; formate; (gal)4 (glc)1 (glcnac)2 (lfuc)1 (cer)1 (14); galactitol; d-glucuronate; l-glutamate(1-); glycine; (s)-glycerate; oxidized glutathione; guanine; apoa1; lactose-6p; galactosylglycerol; prostaglandin e3; hypoxanthine; l-iduronate; (r)-lactate; (s)-lactate; l-cystine; d-mannose; ammonium; 9-o-acetylated gd3; oxalate; 1-alkyl 2-acteylglycerol 3-phosphocholine; prostaglandin-b2; prostaglandin e1; 5-phospho-alpha-d-ribose 1-diphosphate; pyruvate; ubiquinone-10; (s)-3-sulfonatolactate(2-); thymine c5h6n2o2; thiosulfate; ump c9h11n2o9p; uracil; urate c5h4n4o3; urea ch4n2o; choline c5h14no; cholate c; n(1)-acetylspermidine; 5-s-glutathionyl-dopamine; 18r-hydroxy-5z,8z,11z,14z,16e-eicosapentaenoic acid; 3-hydroxy butyryl carnitine; 3-hydroxydodecanoylcarnitine; 3-hydroxydecanoylcarnitine; 3-hydroxyhexadecanoylcarnitine; 3-hydroxy-tetradecanoyl carnitine; tiglyl carnitine; (e)-2-methylbut-2-enoyl carnitin; isovaleryl carnitine; trans-delta-2-heptadecanoic acid.
Boundary reactions, extracellular space, enters the system: trans 4 hydroxy l proline c5h9no3; l-argininium(1+); l-asparagine; l-cysteine; d-glucose; l-glutamine; l-histidine; l-isoleucine; l-leucine; l-lysinium(1+); l-methionine; l-phenylalanine; l-proline; l-serine; l-threonine; l-tryptophan; l-tyrosine; l-valine.
Boundary reactions, extracellular space, both ways: ethanol; proton; h2o; bicarbonate; o2; phosphate; sulfate.